Parageobacillus_toebii_MAG_03_testmultiplegenomes (TheMEMOLab/SalmonMicrobialGenomeAtlas_SMGA): Alanine, aspartate and glutamate metabolism
Organism: Parageobacillus toebii
16 reactions and 31 genes.
The model file names no subsystems; reactions are grouped by the subsystem or pathway that their identifiers have in BiGG, VMH, KEGG or MetaCyc, so a group may be only a fragment of its pathway.

- 2 ATP + H2O + CO2 + Ammonium => 3 H+ + 2 ADP + Phosphate + Carbamoyl phosphate in the cytosol. Carbon dioxide ammonia ligase ADP forming carbamate phosphorylating (EC 6.3.4.16, 6.3.4.16-), encoded by Parageobacillus_toebii_MAG_03__testmultiplegenomes.RAST.CDS.1642.
- H2O + NAD+ + L-Alanine <=> H+ + Ammonium + Pyruvate + NADH in the cytosol. L Alanine NAD plus oxidoreductase deaminating (EC 1.4.1.1), encoded by Parageobacillus_toebii_MAG_03__testmultiplegenomes.RAST.CDS.2921 or Parageobacillus_toebii_MAG_03__testmultiplegenomes.RAST.CDS.2083.
- 2 H2O + NADP+ + 1-Pyrroline-5-carboxylate <=> H+ + L-Glutamate + NADPH in the cytosol. S 1 pyrroline 5 carboxylate NADP plus oxidoreductase (EC 1.5.1.12), encoded by Parageobacillus_toebii_MAG_03__testmultiplegenomes.RAST.CDS.1849.
- NADP+ + 2 L-Glutamate <=> H+ + NADPH + 2-Oxoglutarate + L-Glutamine in the cytosol. L Glutamate NADP plus oxidoreductase transaminating (EC 1.4.1.13), encoded by (Parageobacillus_toebii_MAG_03__testmultiplegenomes.RAST.CDS.1026 or Parageobacillus_toebii_MAG_03__testmultiplegenomes.RAST.CDS.748 or Parageobacillus_toebii_MAG_03__testmultiplegenomes.RAST.CDS.1102) and Parageobacillus_toebii_MAG_03__testmultiplegenomes.RAST.CDS.747.
- H2O + NAD+ + L-Glutamate <=> H+ + Ammonium + NADH + 2-Oxoglutarate in the cytosol. L glutamate NAD plus oxidoreductase deaminating (EC 1.4.1.2, 1.4.1.3, 1.4.1.4), encoded by Parageobacillus_toebii_MAG_03__testmultiplegenomes.RAST.CDS.1963 or Parageobacillus_toebii_MAG_03__testmultiplegenomes.RAST.CDS.3053.
- H2O + NADP+ + L-Glutamate <=> H+ + Ammonium + NADPH + 2-Oxoglutarate in the cytosol. L Glutamate NADP plus oxidoreductase deaminating (EC 1.4.1.3, 1.4.1.4), encoded by (Parageobacillus_toebii_MAG_03__testmultiplegenomes.RAST.CDS.1102 or Parageobacillus_toebii_MAG_03__testmultiplegenomes.RAST.CDS.748 or Parageobacillus_toebii_MAG_03__testmultiplegenomes.RAST.CDS.1026) or Parageobacillus_toebii_MAG_03__testmultiplegenomes.RAST.CDS.747 or Parageobacillus_toebii_MAG_03__testmultiplegenomes.RAST.CDS.3053.
- 2-Oxoglutarate + L-Aspartate <=> L-Glutamate + Oxaloacetate in the cytosol. L Aspartate 2 oxoglutarate aminotransferase (EC 2.6.1.1), encoded by (Parageobacillus_toebii_MAG_03__testmultiplegenomes.RAST.CDS.2771 or Parageobacillus_toebii_MAG_03__testmultiplegenomes.RAST.CDS.174) or Parageobacillus_toebii_MAG_03__testmultiplegenomes.RAST.CDS.1287.
- ATP + Ammonium + L-Glutamate => H+ + ADP + Phosphate + L-Glutamine in the cytosol. L Glutamate ammonia ligase ADP forming (EC 6.3.1.2), encoded by Parageobacillus_toebii_MAG_03__testmultiplegenomes.RAST.CDS.1689 or Parageobacillus_toebii_MAG_03__testmultiplegenomes.RAST.CDS.3048.
- H2O + L-Glutamine => Ammonium + L-Glutamate in the cytosol. L Glutamine amidohydrolase (EC 3.5.1.2, 3.5.1.38, 6.3.5.4), encoded by Parageobacillus_toebii_MAG_03__testmultiplegenomes.RAST.CDS.3128 or (Parageobacillus_toebii_MAG_03__testmultiplegenomes.RAST.CDS.2012 or Parageobacillus_toebii_MAG_03__testmultiplegenomes.RAST.CDS.2300 or Parageobacillus_toebii_MAG_03__testmultiplegenomes.RAST.CDS.229) or (Parageobacillus_toebii_MAG_03__testmultiplegenomes.RAST.CDS.2299 or Parageobacillus_toebii_MAG_03__testmultiplegenomes.RAST.CDS.2011).
- L-Glutamine + D-Fructose 6-phosphate <=> L-Glutamate + D-Glucosamine 6-phosphate in the cytosol. L glutamine D fructose 6 phosphate isomerase deaminating (EC 2.6.1.16), encoded by Parageobacillus_toebii_MAG_03__testmultiplegenomes.RAST.CDS.2093 or Parageobacillus_toebii_MAG_03__testmultiplegenomes.RAST.CDS.2410.
- ATP + H2O + L-Glutamine + L-Aspartate => 2 H+ + Diphosphate + AMP + L-Glutamate + L-Asparagine in the cytosol. L aspartate L glutamine amido ligase AMP forming (EC 6.3.5.4), encoded by Parageobacillus_toebii_MAG_03__testmultiplegenomes.RAST.CDS.3149 or Parageobacillus_toebii_MAG_03__testmultiplegenomes.RAST.CDS.1534.
- H2O + L-Asparagine => Ammonium + L-Aspartate in the cytosol. L Asparagine amidohydrolase (EC 3.5.1.1, 3.5.1.38), encoded by Parageobacillus_toebii_MAG_03__testmultiplegenomes.RAST.CDS.583.
- H2O + O2 + L-Aspartate => Ammonium + Hydrogen peroxide + Oxaloacetate in the cytosol. L Aspartic acid oxygen oxidoreductase deaminating (EC 1.4.3.16, 1.4.3.2), encoded by Parageobacillus_toebii_MAG_03__testmultiplegenomes.RAST.CDS.2745.
- ATP + L-Aspartate + L-Citrulline => 2 H+ + Diphosphate + AMP + N(omega)-(L-Arginino)succinate in the cytosol. L Citrulline L aspartate ligase AMP forming (EC 6.3.4.5), encoded by Parageobacillus_toebii_MAG_03__testmultiplegenomes.RAST.CDS.525.
- N(omega)-(L-Arginino)succinate <=> Fumarate + L-Arginine in the cytosol. 2 Nomega L argininosuccinate arginine lyase fumarate forming (EC 4.3.2.1), encoded by Parageobacillus_toebii_MAG_03__testmultiplegenomes.RAST.CDS.2087 or Parageobacillus_toebii_MAG_03__testmultiplegenomes.RAST.CDS.526.
- H2O + NADP+ + Succinic semialdehyde => 2 H+ + NADPH + Succinate in the cytosol. Succinate semialdehyde NADP plus oxidoreductase (EC 1.2.1.16, 1.2.1.79), encoded by Parageobacillus_toebii_MAG_03__testmultiplegenomes.RAST.CDS.2175.

Genes: Parageobacillus_toebii_MAG_03__testmultiplegenomes.RAST.CDS.1026, Parageobacillus_toebii_MAG_03__testmultiplegenomes.RAST.CDS.748, Parageobacillus_toebii_MAG_03__testmultiplegenomes.RAST.CDS.1102, Parageobacillus_toebii_MAG_03__testmultiplegenomes.RAST.CDS.747, Parageobacillus_toebii_MAG_03__testmultiplegenomes.RAST.CDS.1642, Parageobacillus_toebii_MAG_03__testmultiplegenomes.RAST.CDS.1963, Parageobacillus_toebii_MAG_03__testmultiplegenomes.RAST.CDS.3053, Parageobacillus_toebii_MAG_03__testmultiplegenomes.RAST.CDS.1689, Parageobacillus_toebii_MAG_03__testmultiplegenomes.RAST.CDS.3048, Parageobacillus_toebii_MAG_03__testmultiplegenomes.RAST.CDS.3128, Parageobacillus_toebii_MAG_03__testmultiplegenomes.RAST.CDS.2012, Parageobacillus_toebii_MAG_03__testmultiplegenomes.RAST.CDS.2300, Parageobacillus_toebii_MAG_03__testmultiplegenomes.RAST.CDS.229, Parageobacillus_toebii_MAG_03__testmultiplegenomes.RAST.CDS.2299, Parageobacillus_toebii_MAG_03__testmultiplegenomes.RAST.CDS.2011, Parageobacillus_toebii_MAG_03__testmultiplegenomes.RAST.CDS.2771, Parageobacillus_toebii_MAG_03__testmultiplegenomes.RAST.CDS.174, Parageobacillus_toebii_MAG_03__testmultiplegenomes.RAST.CDS.1287, Parageobacillus_toebii_MAG_03__testmultiplegenomes.RAST.CDS.2745, Parageobacillus_toebii_MAG_03__testmultiplegenomes.RAST.CDS.2921, Parageobacillus_toebii_MAG_03__testmultiplegenomes.RAST.CDS.2083, Parageobacillus_toebii_MAG_03__testmultiplegenomes.RAST.CDS.583, Parageobacillus_toebii_MAG_03__testmultiplegenomes.RAST.CDS.3149, Parageobacillus_toebii_MAG_03__testmultiplegenomes.RAST.CDS.1534, Parageobacillus_toebii_MAG_03__testmultiplegenomes.RAST.CDS.1849, Parageobacillus_toebii_MAG_03__testmultiplegenomes.RAST.CDS.2175, Parageobacillus_toebii_MAG_03__testmultiplegenomes.RAST.CDS.2093, Parageobacillus_toebii_MAG_03__testmultiplegenomes.RAST.CDS.2410, Parageobacillus_toebii_MAG_03__testmultiplegenomes.RAST.CDS.2087, Parageobacillus_toebii_MAG_03__testmultiplegenomes.RAST.CDS.526, Parageobacillus_toebii_MAG_03__testmultiplegenomes.RAST.CDS.525